One subsystem of Fischerella-sp-NIES-3754 (paromita98/RECONSTRUCTION-OF-GENOME-SCALE-METABOLIC-MODEL), a genome-scale metabolic model of an organism or community that the file does not name: 5 reactions.

- ATP + 2-keto-3-deoxygluconate → H+ + ADP + 2-Keto-3-deoxy-6-phosphogluconate in the cytosol. ATP:2-dehydro-3-deoxy-D-gluconate 6-phosphotransferase (EC 2.7.1.178, 2.7.1.45), no gene assigned.
- 2-Keto-3-deoxy-6-phosphogluconate ⇌ Pyruvate + Glyceraldehyde3-phosphate in the cytosol. 2-dehydro-3-deoxy-D-gluconate-6-phosphate D-glyceraldehyde-3-phosphate-lyase (EC 4.1.2.55, 4.1.2.14), no gene assigned.
- 2-Dehydro-3-deoxy-D-galactonate 6-phosphate ⇌ Pyruvate + Glyceraldehyde3-phosphate in the cytosol. 2-dehydro-3-deoxy-D-galactonate-6-phosphate D-glyceraldehyde-3-phosphate-lyase (pyruvate-forming) (EC 4.1.2.55, 4.1.2.14), no gene assigned.
- (2R)-2-hydroxy-4-oxopentanedioate ⇌ Pyruvate + Glyoxalate in the cytosol. D-4-Hydroxy-2-oxoglutarate glyoxylate-lyase (EC 4.1.2.55, 4.1.2.14), no gene assigned.
- ATP + 2-keto-3-deoxygluconate → H+ + ADP + 2-Dehydro-3-deoxy-D-galactonate 6-phosphate in the cytosol. ATP:2-dehydro-3-deoxy-D-gluconate 6-phosphotransferase (EC 2.7.1.178, 2.7.1.45), no gene assigned.

Subsystem: D-galacturonate degradation I